penicillin breakdown in an organism or community that the file does not name
Subsystem of iSBO_1134 (pascalaldo/bigg_models_data), a genome-scale metabolic model of an organism or community that the file does not name. It holds 3 reactions and 5 genes.

1. Penicillin transport via outer membrane porin (PENGt1)
   Penicillin G [extracellular space] <-> Penicillin G [periplasm]
   Genes: SBO_0247 or SBO_2220 or SBO_1689 or SBO_2092

2. Penicillin Amidase (PENAM), EC 3.5.1.11
   H2O + Penicillin G <-> Phenylacetic acid + 6 Aminopenicillanic acid  (periplasm)
   Genes: SBO_4393

3. 6 aminopenicillanic acid transport via outer membrane porin (6APAt1)
   6 Aminopenicillanic acid [extracellular space] <-> 6 Aminopenicillanic acid [periplasm]
   Genes: SBO_0247 or SBO_2220 or SBO_1689 or SBO_2092